1262915.0 (lanl/friendlyNets): Citrate cycle (TCA cycle)
Organism: Phascolarctobacterium sp. CAG:266
3 reactions and 9 genes.
The model file names no subsystems; reactions are grouped by the subsystem or pathway that their identifiers have in BiGG, VMH, KEGG or MetaCyc, so a group may be only a fragment of its pathway.

1. Pyruvate:carbon-dioxide ligase (ADP-forming) (rxn00250_c0), EC 6.4.1.1
   ATP + Pyruvate + H2CO3 → Oxaloacetate + ADP + Phosphate + H+  (cytosol)
   Genes: CDB35912.1

2. (S)-malate hydro-lyase (fumarate-forming) (rxn00799_c0), EC 4.2.1.2
   L-Malate ⇌ H2O + Fumarate  (cytosol)
   Genes: CDB34894.1 or CDB34893.1

3. 2-oxoglutarate:ferredoxin oxidoreductase (decarboxylating) (rxn14048_c0), EC 1.2.7.3
   CoA + 2-Oxoglutarate + 2 Oxidizedferredoxin → CO2 + H+ + Succinyl-CoA + 2 Reducedferredoxin  (cytosol)
   Genes: CDB34578.1 or CDB34579.1 or CDB34580.1 or CDB34582.1 or CDB34577.1 or CDB34581.1